A KEGG organism pathway
Organism: Mesorhizobium sp. WSM4904 (Prokaryotes > Bacteria > Alphaproteobacteria > Mesorhizobium)
Projected from a reference pathway through KEGG orthologs, so not all of it need apply to this organism.
Only part of this genome's gene assignments is listed here.

Reactions
  epsilon-Caprolactone => 6-Hydroxyhexanoic acid. epsilon-Caprolactone + H2O <=> 6-Hydroxyhexanoic acid (R03751, EC 3.1.1.17). Catalysed by gluconolactonase: QAZ47_04610, QAZ47_05080.
  5-Carboxy-2-pentenoyl-CoA => (3S)-3-Hydroxyadipyl-CoA. 5-Carboxy-2-pentenoyl-CoA + H2O <=> (3S)-3-Hydroxyadipyl-CoA (R06942, EC 4.2.1.17). Catalysed by 3-hydroxyacyl-CoA dehydrogenase / enoyl-CoA hydratase / 3-hydroxybutyryl-CoA epimerase: QAZ47_31880.
  (3S)-3-Hydroxyadipyl-CoA => 3-Oxoadipyl-CoA. (3S)-3-Hydroxyadipyl-CoA + NAD+ <=> 3-Oxoadipyl-CoA + NADH + H+ (R06941, EC 1.1.1.35). Catalysed by 3-hydroxyacyl-CoA dehydrogenase / enoyl-CoA hydratase / 3-hydroxybutyryl-CoA epimerase: QAZ47_31880.

Name of this pathway: Caprolactam degradation - Mesorhizobium sp. WSM4904
KEGG pathway mews00930
Class: Metabolism > Xenobiotics biodegradation and metabolism
